Coprosoma_intestinipullorum_corn_gapFilled_adapted (ParkinsonLab/Chicken_microbiome): purine nucleobases degradation II (anaerobic)
Organism: an organism or community that the file does not name
5 reactions and 5 genes.

1. acetyl-CoA:phosphate acetyltransferase, EC 2.3.1.8
   Phosphate + Acetyl-CoA <-> CoA + Acetylphosphate  (cytosol)
   Genes: k141_154_6445_7431
   KEGG R00230; MetaNetX MNXR103319

2. ATP:acetate phosphotransferase, EC 2.7.2.1
   ATP + Acetate <-> ADP + Acetylphosphate  (cytosol)
   Genes: k141_128_5463_4270 or k141_269_41690_42874
   KEGG R00315; MetaNetX MNXR95269

3. 5,10-methylenetetrahydrofolate:NADP+ oxidoreductase, EC 1.5.1.5
   NADP + 5-10-Methylenetetrahydrofolate <-> NADPH + 5-10-Methenyltetrahydrofolate  (cytosol)
   Genes: k141_264_21809_22543
   KEGG R01220; MetaNetX MNXR101749

4. 5,10-Methenyltetrahydrofolate 5-hydrolase(decyclizing), EC 3.5.4.9
   H2O + 5-10-Methenyltetrahydrofolate <-> H+ + 10-Formyltetrahydrofolate  (cytosol)
   Genes: k141_264_21809_22543
   KEGG R01655; MetaNetX MNXR101748

5. pyruvate ferredoxin oxidoreductase, EC 1.2.7.1
   H+ + Acetyl-CoA + CO2 + 2 Reducedferredoxin <-> Pyruvate + CoA + 2 Oxidizedferredoxin  (cytosol)
   Genes: k141_102_7779_4486